Glycerophospholipid metabolism - Bacillus thuringiensis serovar finitimus YBT-020
KEGG pathway btf00564
Organism: Bacillus thuringiensis serovar finitimus YBT-020 (Prokaryotes > Bacteria > Bacilli > Bacillus)
The steps and any description are KEGG's general ones. This genome's genes are matched to them by orthology.
Class: Metabolism > Lipid metabolism

## Phosphatidylethanolamine (PE) biosynthesis, PA => PS => PE (module M00093, complete in this genome)
(1) Phosphatidate => CDP-diacylglycerol. CTP + Phosphatidate <=> Diphosphate + CDP-diacylglycerol (R01799, EC 2.7.7.41). Catalysed by phosphatidate cytidylyltransferase: YBT020_18755.
(2) CDP-diacylglycerol => Phosphatidylserine. CDP-diacylglycerol + L-Serine <=> CMP + Phosphatidylserine (R01800, EC 2.7.8.8). Catalysed by CDP-diacylglycerol---serine O-phosphatidyltransferase: YBT020_05075, YBT020_07730.
(3) Phosphatidylserine => Phosphatidylethanolamine. Phosphatidylserine <=> Phosphatidylethanolamine + CO2 (R02055, EC 4.1.1.65). Catalysed by phosphatidylserine decarboxylase: YBT020_21370.

## Further reactions
* 1,2-Diacyl-sn-glycerol => Phosphatidate. ATP + 1,2-Diacyl-sn-glycerol <=> ADP + Phosphatidate (R02240, EC 2.7.1.107). Catalysed by diacylglycerol kinase (ATP): YBT020_01655.
* Phosphatidylcholine => Choline phosphate + 1,2-Diacyl-sn-glycerol. Phosphatidylcholine + H2O <=> 1,2-Diacyl-sn-glycerol + Choline phosphate (R01312, EC 3.1.4.3). Catalysed by phospholipase C: YBT020_03650.
* sn-Glycero-3-phosphocholine => sn-Glycerol 3-phosphate + Choline. sn-Glycero-3-phosphocholine + H2O <=> Choline + sn-Glycerol 3-phosphate (R01030, EC 3.1.4.46). Catalysed by glycerophosphoryl diester phosphodiesterase: YBT020_03225, YBT020_13375, YBT020_17140, YBT020_20540, YBT020_26795.
* sn-Glycerol 3-phosphate <=> Glycerone phosphate. sn-Glycerol 3-phosphate + NAD+ <=> Glycerone phosphate + NADH + H+ (R00842, EC 1.1.1.94). Catalysed by glycerol-3-phosphate dehydrogenase (NAD(P)+): gpsA (YBT020_08175).
* 1-Acyl-sn-glycerol 3-phosphate => Phosphatidate. Phosphatidate + CoA <=> 1-Acyl-sn-glycerol 3-phosphate + Acyl-CoA (R02241, EC 2.3.1.51). Catalysed by 1-acyl-sn-glycerol-3-phosphate acyltransferase: YBT020_01055, YBT020_11480.
* sn-Glycerol 1-phosphate => Heptaprenylglyceryl phosphate. sn-Glycerol 1-phosphate + all-trans-Heptaprenyl diphosphate <=> Heptaprenylglyceryl phosphate + Diphosphate (R12699, EC 2.5.1.-). Catalysed by heptaprenylglyceryl phosphate synthase: YBT020_01555.
* Heptaprenylglycerol => Diacetylheptaprenylglycerol. Heptaprenylglycerol + 2 Acetyl-CoA <=> Diacetylheptaprenylglycerol + 2 CoA (R12701, EC 2.3.1.-). Catalysed by heptaprenylglycerol acetyltransferase: YBT020_25675.
* sn-Glycerol 3-phosphate <=> Glycerone phosphate. sn-Glycerol 3-phosphate + NADP+ <=> Glycerone phosphate + NADPH + H+ (R00844, EC 1.1.1.94). Catalysed by glycerol-3-phosphate dehydrogenase (NAD(P)+): gpsA.
* sn-Glycerol 3-phosphate <=> Glycerone phosphate. sn-Glycerol 3-phosphate + FAD <=> Glycerone phosphate + FADH2 (R00848, EC 1.1.5.3). Catalysed by glycerol-3-phosphate dehydrogenase: YBT020_05735.
* sn-Glycerol 3-phosphate => 1-Acyl-sn-glycerol 3-phosphate. Acyl phosphate + sn-Glycerol 3-phosphate <=> 1-Acyl-sn-glycerol 3-phosphate + Orthophosphate (R12241, EC 2.3.1.275). Catalysed by acyl phosphate:glycerol-3-phosphate acyltransferase: YBT020_17655.
* Phosphatidylethanolamine => Ethanolamine phosphate + 1,2-Diacyl-sn-glycerol. Phosphatidylethanolamine + H2O <=> 1,2-Diacyl-sn-glycerol + Ethanolamine phosphate (R02052, EC 3.1.4.3). Catalysed by phospholipase C: YBT020_03650.
* sn-Glycero-3-phosphoethanolamine => Ethanolamine + sn-Glycerol 3-phosphate. sn-Glycero-3-phosphoethanolamine + H2O <=> Ethanolamine + sn-Glycerol 3-phosphate (R01470, EC 3.1.4.46). Catalysed by glycerophosphoryl diester phosphodiesterase: YBT020_03225, YBT020_13375, YBT020_17140, YBT020_20540, YBT020_26795.
* CDP-diacylglycerol => Phosphatidylglycerophosphate. CDP-diacylglycerol + sn-Glycerol 3-phosphate <=> CMP + Phosphatidylglycerophosphate (R01801, EC 2.7.8.5). Catalysed by CDP-diacylglycerol---glycerol-3-phosphate 3-phosphatidyltransferase: YBT020_18540.
* Phosphatidylglycerophosphate => Phosphatidylglycerol. Phosphatidylglycerophosphate + H2O <=> Phosphatidylglycerol + Orthophosphate (R02029, EC 3.1.3.27). Catalysed by phosphatidylglycerophosphatase: YBT020_21360.
* Phosphatidylglycerol => 1,2-Diacyl-sn-glycerol + 1,2-Diacyl-sn-glycerol. Phosphatidylglycerol + H2O <=> 1,2-Diacyl-sn-glycerol + sn-Glycerol 3-phosphate (R02027, EC 3.1.4.3). Catalysed by phospholipase C: YBT020_03650.
* Phosphatidylglycerol => Cardiolipin. 2 Phosphatidylglycerol <=> Cardiolipin + Glycerol (R07390, EC 2.7.8.-). Catalysed by cardiolipin synthase A/B: YBT020_03395, cls (YBT020_06630), YBT020_09400, YBT020_10655, YBT020_26670.

## Other genes on the map
* YBT020_23440: hypothetical protein [K01048; EC 3.1.1.5]

## Modules complete in this genome
* Phosphatidylethanolamine (PE) biosynthesis, PA => PS => PE (M00093)
